One subsystem of Path2Models BMID000000141001, a genome-scale metabolic model of Maribacter sp. (strain HTCC2170 / KCCM 42371): 8 reactions and 6 genes.
The model assigns no subsystems; reactions are grouped by the KEGG pathway of their KEGG reaction, so a group may be only a fragment of its pathway. Arrows are two-way because the pipeline did not curate directions.

1. 4-Nitrophenyl phosphate phosphohydrolase, EC 3.1.3.1, 3.1.3.2, 3.1.3.41
   H2O + 4-nitrophenyl phosphate <=> H(+) + 4-nitrophenolate + phosphate  (intracellular)
   Genes: FB2170_00115

2. R05548, EC 3.1.8.1
   H2O + paraoxon <=> 2 H(+) + diethylphosphate + 4-nitrophenolate  (intracellular)
   Genes: MetaCyc_GH3X_2144_MONOMER

3. R05486
   H2O + diethylthiophosphate <=> H(+) + diethylphosphate + hydrogen sulfide  (intracellular)

4. R05421, EC 3.1.8.1
   H2O + parathion <=> 2 H(+) + diethylthiophosphate + 4-nitrophenolate  (intracellular)
   Genes: MetaCyc_GH3X_2144_MONOMER

5. Nitrile aminohydrolase, EC 3.5.5.1, 3.5.5.5, 3.5.5.7
   2 H2O + benzonitrile <=> NH4(+) + benzoate  (intracellular)
   Genes: FB2170_08229

6. (S)-3-Hydroxybutanoyl-CoA hydro-lyase, EC 4.2.1.-, 4.2.1.116, 4.2.1.17, 4.2.1.55
   H2O + crotonoyl-CoA(4-) <=> (S)-3-hydroxybutanoyl-CoA(4-)  (intracellular)
   Genes: FB2170_05090 or MetaCyc_GH3X_1299_MONOMER or MetaCyc_GH3X_1553_MONOMER

7. R07730, EC 5.4.99.-
   3-hydroxyanthranilate <=> 2-hydroxylaminobenzoate  (intracellular)

8. R07727, EC 1.7.1.-
   H2O + 2-hydroxylaminobenzoate + 2 NADP(+) <=> 2 H(+) + 2 NADPH + 2-nitrobenzoate  (intracellular)

Subsystem: Aminobenzoate degradation